AGORA2 Campylobacter coli 2698: genome-scale metabolic model of Campylobacter coli 2698 (version 2.01)
AGORA2 reconstructs the metabolism of human-associated microbes: drafts from KBase/ModelSEED refined with the DEMETER pipeline (Heinken et al. 2023, PMID 36658342).

The model has 1345 reactions, 1357 metabolites and 647 genes. Metabolites by compartment: cytosol 1123, extracellular space 117, periplasm 117.

Subsystems (reactions, genes):
- Transport, periplasmatic: 223, 0
- Exchange/demand reaction: 131, 97
- Glycerophospholipid metabolism: 127, 33
- Fatty acid synthesis: 100, 7
- Nucleotide interconversion: 48, 28
- Lipopolysaccharide biosynthesis: 30, 16
- Folate metabolism: 29, 22
- Arginine and proline metabolism: 26, 29
- Cell wall biosynthesis: 25, 31
- Valine, leucine, and isoleucine metabolism: 23, 15
- Xenobiotics metabolism: 23, 15
- Methionine and cysteine metabolism: 22, 20
- Reactions with no subsystem: 20, 7
- Glycolysis/gluconeogenesis: 19, 20
- Citric acid cycle: 18, 20
- Ubiquinone and other terpenoid-quinone biosynthesis: 18, 8
- Peptide metabolism: 18, 2
- Biotin metabolism: 17, 7
- Glycine, serine, alanine, and threonine metabolism: 16, 16
- Lysine metabolism: 15, 20
- Pyruvate metabolism: 14, 16
- Histidine metabolism: 14, 13
- Tryptophan metabolism: 13, 20
- Flavonoid, isoflavonoid, and polyphenol metabolism: 13, 8
- Propanoate metabolism: 12, 19
- Terpenoid backbone biosynthesis: 12, 8
- CoA synthesis: 11, 10
- Purine synthesis: 11, 13
- Vitamin B6 metabolism: 11, 9
- Vitamin B2 metabolism: 11, 9
- Phenylalanine metabolism: 11, 11
- NAD metabolism: 11, 10
- Aminosugar metabolism: 10, 11
- Thiamine metabolism: 10, 14
- Alanine and aspartate metabolism: 10, 13
- Glutamate metabolism: 10, 12
- Miscellaneous: 9, 12
- Vitamin B12 metabolism: 9, 0
- Purine catabolism: 8, 5
- Urea cycle: 8, 7
- Sulfur metabolism: 8, 8
- Pyrimidine synthesis: 8, 11
- Heme synthesis: 8, 8
- Pentose phosphate pathway: 8, 11
- Glyoxylate and dicarboxylate metabolism: 8, 9
- Beta-alanine metabolism: 7, 9
- Pyrimidine catabolism: 7, 5
- Pentose and glucuronate interconversions: 7, 9
- Glutathione metabolism: 7, 4
- Fructose and mannose metabolism: 7, 6
- Tyrosine metabolism: 6, 9
- Nucleotide sugar metabolism: 5, 4
- Unassigned: 5, 4
- N-glycan degradation: 4, 4
- Atrazine degradation: 4, 3
- Phenylpropanoid biosynthesis: 4, 2
- Drug metabolism: 4, 2
- Galactose metabolism: 4, 9
- Cholesterol metabolism: 4, 3
- O-glycan degradation: 4, 1
- Inositol phosphate metabolism: 4, 4
- Vitamin A metabolism: 4, 5
- Zeatin biosynthesis: 3, 3
- Bile acid metabolism: 3, 1
- Tetrahydrobiopterin metabolism: 3, 3
- Squalene and cholesterol synthesis: 3, 3
- Methane metabolism: 3, 2
- Others: 3, 4
- ROS detoxification: 3, 10
- Benzoate degradation: 2, 2
- Fatty acid oxidation: 2, 5
- Nucleotide salvage pathway: 2, 4
- Ascorbate and aldarate metabolism: 2, 3
- Starch and sucrose metabolism: 2, 5
- tRNA Charging: 2, 3
- Geraniol degradation: 2, 3
- Taurine and hypotaurine metabolism: 2, 4
- Histone phosphorylation: 2, 4
- Limonene and pinene degradation: 2, 2
- Steroid metabolism: 1, 1
- Aminobenzoate degradation: 1, 1
- Transport, extracellular: 1, 0
- C5-branched dibasic acid metabolism: 1, 1
- Toluene degradation: 1, 1
- Naphthalene degradation: 1, 1
- Oxidative phosphorylation: 1, 2
- Carbon fixation in photosynthetic organisms: 1, 1
- Isoquinoline alkaloid biosynthesis: 1, 1
- Selenoamino acid metabolism: 1, 1
- Bile acid synthesis: 1, 2